One subsystem of AAA027J17Balanced (celawson87/reverseEcology), a genome-scale metabolic model of an organism or community that the file does not name: 5 reactions and 4 genes.

1. D-Proline:oxygen oxidoreductase (deaminating), EC 1.4.3.3
   O2 + D-Proline → H2O2 + 1-Pyrroline-2-carboxylate  (cytoplasm)
   Genes: kb|g.236159.CDS.792

2. trans-4-Hydroxy-L-proline 2-epimerase, EC 5.1.1.8
   trans-4-Hydroxy-L-proline ⇌ cis-4-Hydroxy-D-proline  (cytoplasm)
   Genes: kb|g.236159.CDS.796

3. cis-4-Hydroxy-D-proline:oxygen oxidoreductase (deaminating), EC 1.4.3.3
   O2 + cis-4-Hydroxy-D-proline → H2O2 + 1-Pyrroline-4-hydroxy-2-carboxylate  (cytoplasm)
   Genes: kb|g.236159.CDS.792

4. 1-Pyrroline-4-hydroxy-2-carboxylate aminohydrolase (decyclizing), EC 3.5.4.22
   H+ + H2O + 1-Pyrroline-4-hydroxy-2-carboxylate → NH3 + 2,5-Dioxopentanoate  (cytoplasm)
   Genes: kb|g.236159.CDS.795

5. 2,5-dioxopentanoate:NADP+ 5-oxidoreductase, EC 1.2.1.26
   H2O + NADP + 2,5-Dioxopentanoate → 2 H+ + NADPH + 2-Oxoglutarate  (cytoplasm)
   Genes: kb|g.236159.CDS.543

Genes: kb|g.236159.CDS.792, kb|g.236159.CDS.795, kb|g.236159.CDS.543, kb|g.236159.CDS.796

Subsystem: Proline, 4-hydroxyproline uptake and utilization